KBase model GCF_000007925.1: Alanine, aspartate and glutamate metabolism
Organism: Prochlorococcus marinus subsp. marinus str. CCMP1375
10 reactions and 10 genes.
The model file names no subsystems; reactions are grouped by the subsystem or pathway that their identifiers have in BiGG, VMH, KEGG or MetaCyc, so a group may be only a fragment of its pathway.

1. L-Aspartic acid:oxygen oxidoreductase (deaminating) (rxn00262_c0), EC 1.4.3.16, 1.4.3.2
   H2O + O2 + L-Aspartate => NH3 + H2O2 + Oxaloacetate  (cytosol)
   Genes: Pro_0119

2. L-Aspartate:2-oxoglutarate aminotransferase (rxn00260_c0), EC 2.6.1.1
   2-Oxoglutarate + L-Aspartate <=> L-Glutamate + Oxaloacetate  (cytosol)
   Genes: Pro_1018

3. L-glutamine:D-fructose-6-phosphate isomerase (deaminating) (rxn00555_c0), EC 2.6.1.16
   L-Glutamine + D-fructose-6-phosphate <=> L-Glutamate + D-Glucosamine phosphate  (cytosol)
   Genes: Pro_1766

4. L-Glutamate:ammonia ligase (ADP-forming) (rxn00187_c0), EC 6.3.1.2
   ATP + NH3 + L-Glutamate => ADP + Phosphate + L-Glutamine + H+  (cytosol)
   Genes: Pro_1038

5. L-aspartate:L-glutamine amido-ligase (AMP-forming) (rxn00416_c0), EC 6.3.5.4
   H2O + ATP + L-Aspartate + L-Glutamine => PPi + AMP + L-Glutamate + 2 H+ + L-Asparagine  (cytosol)
   Genes: Pro_0058

6. L-Glutamine amidohydrolase (rxn00189_c0), EC 3.5.1.2, 3.5.1.38, 6.3.5.4
   H2O + L-Glutamine => NH3 + L-Glutamate  (cytosol)
   Genes: Pro_1599

7. L-Alanine:glyoxylate aminotransferase (rxn00272_c0), EC 2.6.1.44
   L-Alanine + Glyoxalate <=> Pyruvate + Glycine  (cytosol)
   Genes: Pro_1037

8. L-Alanine:NAD+ oxidoreductase (deaminating) (rxn00278_c0), EC 1.4.1.1
   H2O + NAD + L-Alanine <=> NADH + NH3 + Pyruvate + H+  (cytosol)
   Genes: Pro_1600

9. L-Citrulline:L-aspartate ligase (AMP-forming) (rxn01434_c0), EC 6.3.4.5
   ATP + L-Aspartate + Citrulline <=> PPi + AMP + 2 H+ + L-Argininosuccinate  (cytosol)
   Genes: Pro_1875

10. 2-(Nomega-L-arginino)succinate arginine-lyase (fumarate-forming) (rxn00802_c0), EC 4.3.2.1
   L-Argininosuccinate <=> L-Arginine + Fumarate  (cytosol)
   Genes: Pro_0012